Vitamin B12 metabolism in Streptococcus agalactiae str Gottschalk 31825
Subsystem of AGORA2 Streptococcus agalactiae str Gottschalk 31825, a genome-scale metabolic model of Streptococcus agalactiae str Gottschalk 31825, version 2.01. It holds 10 reactions.

1. Cobinamide adenyltransferase (CBIAT), EC 2.5.1.17
   ATP + Cobinamide + H+ <-> Adenosyl cobinamide + triphosphate(5-)  (cytosol)

2. Adenosyl cobinamide kinase (ADOCBIK), EC 2.7.1.156
   Adenosyl cobinamide + ATP -> Adenosyl cobinamide phosphate + ADP + H+  (cytosol)

3. Adenosyl cobinamide phosphate guanyltransferase (ACBIPGT), EC 2.7.1.156
   Adenosyl cobinamide phosphate + GTP + H+ -> Adenosine-GDP-cobinamide + Diphosphate  (cytosol)

4. Adenosylcobalamin 5-phosphate synthase (ADOCBLS), EC 3.1.3.73
   Adenosine-GDP-cobinamide + N1-(alpha-D-ribosyl)-5,6-dimethylbenzimidazole -> Adenosylcobalamin + GMP + H+  (cytosol)

5. Oxygen Independent coproporphyrinogen-III oxidase (CPPPGO2), EC 1.3.99.22
   2 S-Adenosyl-L-methionine + Coproporphyrinogen III -> 2 CO2 + 2 5-Deoxyadenosine + 2 L-methionine + Protoporphyrinogen IX  (cytosol)

6. protoporphyrinogen oxidase (anaerobic) (PPPGO3), EC 1.3.3.4
   3 Fumarate + Protoporphyrinogen IX -> Protoporphyrin + 3 Succinate  (cytosol)

7. alpha-ribazole 5-phosphate phosphatase (RZ5PP), EC 3.1.3.-
   N1-(5-Phospho-alpha-D-ribosyl)-5,6-dimethylbenzimidazole + H2O -> phosphate + N1-(alpha-D-ribosyl)-5,6-dimethylbenzimidazole  (cytosol)

8. uroporphyrinogen methyltransferase (UPP3MT), EC 2.1.1.107
   2 S-Adenosyl-L-methionine + Uroporphyrinogen III -> 2 S-Adenosyl-L-homocysteine + dihydrosirohydrochlorin + H+  (cytosol)

9. sirohydrochlorin dehydrogenase (NAD) (SHCHD2), EC 1.3.1.76, 2.1.1.107
   dihydrosirohydrochlorin + NAD+ -> H+ + NADH + sirohydrochlorin  (cytosol)

10. sirohydrochlorin ferrochelatase (SHCHF), EC 2.1.1.107, 1.3.1.76, 4.99.1.4
   Fe2+ + sirohydrochlorin -> 3 H+ + Siroheme  (cytosol)